One subsystem of AGORA2 Escherichia coli O104 H4 str 11 04080, a genome-scale metabolic model of Escherichia coli O104 H4 str 11 04080, version 2.01: 11 reactions and 10 genes.

1. 1-Phosphatidyl-1D-Myo-Inositol-3, 4-Bisphosphate 4-Phosphohydrolase, EC 3.1.3.66
   H2O + 1-phosphatidyl-1D-myo-inositol 3,4-bisphosphate(5-) => 1-phosphatidyl-1D-myo-inositol 3-phosphate(3-) + phosphate  (cytosol)
   Genes: BAE59_RS11815

2. Inositol-1, 4, 5-Trisphosphate 3-Kinase
   ATP + 1D-myo-inositol 1,4,5-trisphosphate(6-) => ADP + H+ + 1D-myo-inositol 1,3,4,5-tetrakisphosphate(8-)  (cytosol)
   Genes: BAE59_RS19840 or WP_000570540.1

3. Inositol-1, 3, 4, 5-Trisphosphate 5-Phosphatase
   H2O + 1D-myo-inositol 1,3,4,5-tetrakisphosphate(8-) => 1D-myo-inositol 1,3,4-trisphosphate(6-) + phosphate  (cytosol)
   Genes: WP_000589423.1

4. Inositol-1, 4, 5-Trisphosphate 5-Phosphatase
   H2O + 1D-myo-inositol 1,4,5-trisphosphate(6-) => (1R,2R,3R,4R,5R,6S)-2,3,5,6-tetrahydroxy-4-(phosphonatooxy)cyclohexyl phosphate + phosphate  (cytosol)
   Genes: WP_000589423.1

5. Myo-Inositol 1-Phosphatase, EC 3.1.3.25
   H2O + 1D-myo-inositol 1-phosphate(2-) => myo-inositol + phosphate  (cytosol)
   Genes: BAE59_RS26805

6. Inositol-3, 4-Bisphosphate 4-Phosphatase, EC 3.1.3.66
   H2O + 1D-myo-Inositol 3,4-bisphosphate => 1D-myo-inositol 3-phosphate(2-) + phosphate  (cytosol)
   Genes: BAE59_RS11815

7. Myo-Inositol 3-Phosphatase, EC 3.1.3.25
   H2O + 1D-myo-inositol 3-phosphate(2-) => myo-inositol + phosphate  (cytosol)
   Genes: BAE59_RS26805

8. Myo-Inositol 4-Phosphatase, EC 3.1.3.25
   H2O + 1D-myo-inositol 4-phosphate(2-) => myo-inositol + phosphate  (cytosol)
   Genes: BAE59_RS26805

9. myo-Inositol-hexakisphosphate 6-phosphohydrolase
   H2O + myo-inositol hexakisphosphate(12-) <=> myo-inositol 1,3,4,5,6-pentakisphosphate(10-) + phosphate  (cytosol)
   Genes: BAE59_RS12820 or WP_001132955.1

10. Phosphatidylinositol-3,4,5-trisphosphate 3-phosphohydrolase
   H2O + 1-phosphatidyl-1D-myo-inositol 3,4,5-trisphosphate(7-) <=> phosphatidylinositol 4,5-bisphosphate + phosphate  (cytosol)
   Genes: WP_000491522.1

11. ATP:1-phosphatidyl-1D-myo-inositol-4-phosphate 5-phosphotransferase
   ATP + 1-phosphatidyl-1D-myo-inositol 4-phosphate(3-) <=> ADP + H+ + phosphatidylinositol 4,5-bisphosphate  (cytosol)
   Genes: WP_000818618.1 or WP_000193393.1

Genes: BAE59_RS11815, WP_000589423.1, BAE59_RS19840, WP_000570540.1, BAE59_RS26805, BAE59_RS12820, WP_001132955.1, WP_000491522.1, WP_000818618.1, WP_000193393.1

Subsystem: Inositol phosphate metabolism